filtered-Reactions.tbl (DriesClose/Validation-PaRMMoSaHN): GDP-glucose biosynthesis
Organism: an organism or community that the file does not name
8 reactions and 3 genes.

1. ATP:D-glucose 6-phosphotransferase, EC 2.7.1.1, 2.7.1.2
   D-Glucose + ATP -> H+ + ADP + D-glucose-6-phosphate  (cytosol)
   Genes: KMAKEL_04470

2. alpha-D-Glucose 1-phosphate 1,6-phosphomutase, EC 5.4.2.2, 2.7.5.1
   Glucose-1-phosphate <-> D-glucose-6-phosphate  (cytosol)
   Genes: KMAKEL_12635

3. D-Ribose 1,5-phosphomutase, EC 5.4.2.7, 2.7.5.6
   Ribose 1-phosphate <-> ribose-5-phosphate  (cytosol)
   Genes: KMAKEL_08225 or KMAKEL_12635

4. ATP:beta-D-glucose 6-phosphotransferase, EC 2.7.1.1, 2.7.1.2
   beta-D-Glucose + ATP -> H+ + ADP + beta-D-Glucose 6-phosphate  (cytosol)
   Genes: KMAKEL_04470

5. alpha-D-glucose 1,6-phosphomutase, EC 5.4.2.2, 2.7.5.1
   Glucose-1-phosphate <-> beta-D-Glucose 6-phosphate  (cytosol)
   Genes: KMAKEL_12635

6. alpha-D-Hexose 1-phosphate 1,6-phosphomutase, EC 5.4.2.2, 2.7.5.1
   alpha-D-Hexose 1-phosphate <-> alpha-D-Hexose 6-phosphate  (cytosol)
   Genes: KMAKEL_12635

7. D-Ribose 1,5-phosphomutase, EC 5.4.2.7, 2.7.5.6
   Ribose 1-phosphate <-> alpha-D-Ribose 5-phosphate  (cytosol)
   Genes: KMAKEL_08225 or KMAKEL_12635

8. ATP:alpha-D-glucose 6-phosphotransferase, EC 2.7.1.1, 2.7.1.2
   ATP + ALPHA-D-GLUCOSE -> H+ + ADP + 6-O-phosphonato-alpha-D-glucopyranose  (cytosol)
   Genes: KMAKEL_04470

Genes: KMAKEL_04470, KMAKEL_12635, KMAKEL_08225